BL7 (wtscott31/megasphaera-mjr8396c-gem): TCA cycle VIII (Chlamydia)
Organism: an organism or community that the file does not name
11 reactions and 5 genes.

1. L-Aspartate:2-oxoglutarate aminotransferase (rxn00260_c0), EC 2.6.1.1, 2.6.1.57, 2.6.1.27
   2-Oxoglutarate + L-Aspartate <=> L-Glutamate + Oxaloacetate  (cytosol)
   Genes: APHX01000084_1_1

2. L-Phenylalanine:2-oxoglutarate aminotransferase (rxn00493_c0), EC 2.6.1.1, 2.6.1.57, 2.6.1.27
   2-Oxoglutarate + L-Phenylalanine <=> L-Glutamate + Phenylpyruvate  (cytosol)
   Genes: APHX01000084_1_1

3. L-Tyrosine:2-oxoglutarate aminotransferase (rxn00527_c0), EC 2.6.1.1, 2.6.1.57, 2.6.1.27
   2-Oxoglutarate + L-Tyrosine <=> L-Glutamate + p-hydroxyphenylpyruvate  (cytosol)
   Genes: APHX01000084_1_1

4. L-Cysteine:2-oxoglutarate aminotransferase (rxn00647_c0), EC 2.6.1.1, 2.6.1.57, 2.6.1.27
   2-Oxoglutarate + L-Cysteine <=> L-Glutamate + Mercaptopyruvate  (cytosol)
   Genes: APHX01000084_1_1

5. L-Cysteate:2-oxoglutarate aminotransferase (rxn01757_c0), EC 2.6.1.1, 2.6.1.57, 2.6.1.27
   2-Oxoglutarate + L-Cysteate <=> L-Glutamate + 3-Sulfopyruvate  (cytosol)
   Genes: APHX01000084_1_1

6. 3-Sulfino-L-alanine:2-oxoglutarate aminotransferase (rxn01906_c0), EC 2.6.1.1, 2.6.1.57, 2.6.1.27
   2-Oxoglutarate + 3-Sulfinoalanine <=> L-Glutamate + 3-Sulfinopyruvate  (cytosol)
   Genes: APHX01000084_1_1

7. L-erythro-4-Hydroxyglutamate:2-oxoglutarate aminotransferase (rxn15507_c0), EC 2.6.1.1, 2.6.1.57, 2.6.1.27
   2-Oxoglutarate + (2S,4R)-2-amino-4-hydroxypentanedioate <=> L-Glutamate + (2R)-2-hydroxy-4-oxopentanedioate  (cytosol)
   Genes: APHX01000084_1_1

8. Succinate:CoA ligase (ADP-forming) (rxn00285_c0), EC 6.2.1.5
   ATP + CoA + Succinate <=> Phosphate + ADP + Succinyl-CoA  (cytosol)

9. (S)-malate hydro-lyase (fumarate-forming) (rxn00799_c0), EC 4.2.1.2
   L-Malate <=> H2O + Fumarate  (cytosol)
   Genes: APHX01000005_1_27 or APHX01000051_1_9 or APHX01000053_1_11

10. Itaconate:CoA ligase (ADP-forming) (rxn01731_c0), EC 6.2.1.5
   H+ + ATP + CoA + Itaconate <=> Phosphate + ADP + Itaconyl-CoA  (cytosol)

11. 2-Oxoglutarate dehydrogenase complex (rxn08094_c0), EC 1.8.1.4
   2-Oxoglutarate + NAD + CoA => CO2 + NADH + Succinyl-CoA  (cytosol)
   Genes: APHX01000031_1_7